Path2Models BMID000000141626: Synthesis and degradation of ketone bodies
Organism: Halopiger xanaduensis (strain DSM 18323 / JCM 14033 / SH-6)
2 reactions and 4 genes.
The model assigns no subsystems; reactions are grouped by the KEGG pathway of their KEGG reaction, so a group may be only a fragment of its pathway. Arrows are two-way because the pipeline did not curate directions.

1. acetyl-CoA:acetoacetyl-CoA C-acetyltransferase (thioester-hydrolysing, carboxymethyl-forming) (MNXR2982_i), EC 2.3.3.10, 4.1.3.5
   H(+) + CoA + (3S)-3-hydroxy-3-methylglutaryl-CoA(5-) <-> acetoacetyl-CoA(4-) + H2O + acetyl-CoA(4-)  (intracellular)
   Genes: hmgB [Halxa_0770]

2. Acetyl-CoA:acetyl-CoA C-acetyltransferase (MNXR341_i), EC 2.3.1.16, 2.3.1.9
   CoA + acetoacetyl-CoA(4-) <-> 2 acetyl-CoA(4-)  (intracellular)
   Genes: HALXA_RS11500 [Halxa_3029] or HALXA_RS12010 [Halxa_3137] or HALXA_RS16040 [Halxa_3951]

Genes: HALXA_RS11500, HALXA_RS12010, HALXA_RS16040, hmgB